One subsystem of AGORA2 Streptococcus agalactiae STIR CD 29, a genome-scale metabolic model of Streptococcus agalactiae STIR CD 29, version 2.01: 8 reactions and 4 genes.

1. acetyl-CoA C-acyltransferase (butanoyl-CoA) (r), EC 2.3.1.16
   Acetyl-CoA + Butanoyl-CoA <=> 3-Oxohexanoyl-CoA + CoA  (cytosol)
   Genes: SAG0133_RS0104250 or SAG0133_RS0104250

2. acetyl-CoA C-acyltransferase (hexanoyl-CoA) (r), EC 2.3.1.16
   Acetyl-CoA + Hexanoyl-CoA (n-C6:0CoA) <=> 3-Oxooctanoyl-CoA + CoA  (cytosol)
   Genes: SAG0133_RS0104250

3. acetyl-CoA C-acyltransferase (octanoyl-CoA) (r), EC 2.3.1.16
   Acetyl-CoA + Octanoyl-CoA (n-C8:0CoA) <=> 3-Oxodecanoyl-CoA + CoA  (cytosol)
   Genes: SAG0133_RS0104250

4. acetyl-CoA C-acyltransferase (decanoyl-CoA) (r), EC 2.3.1.16
   Acetyl-CoA + Decanoyl-CoA (n-C10:0CoA) <=> 3-Oxododecanoyl-CoA + CoA  (cytosol)
   Genes: SAG0133_RS0104250

5. acetyl-CoA C-acyltransferase (dodecanoyl-CoA) (r), EC 2.3.1.16
   Acetyl-CoA + Dodecanoyl-CoA (n-C12:0CoA) <=> 3-Oxotetradecanoyl-CoA + CoA  (cytosol)
   Genes: SAG0133_RS0104250

6. acetyl-CoA C-acyltransferase (tetradecanoyl-CoA) (r), EC 2.3.1.16
   Acetyl-CoA + Tetradecanoyl-CoA (n-C14:0CoA) <=> 3-oxopalmitoyl-CoA(4-) + CoA  (cytosol)
   Genes: SAG0133_RS0104250

7. Acetyl Coenzyme A Acp Transacylase, EC 2.3.1.38
   acyl carrier protein + Acetyl-CoA <=> Acetyl-ACP + CoA  (cytosol)
   Genes: SAG0133_RS0106545 and SAG0133_RS0106570

8. Malonyl Coenzyme A-Acp Transacylase, EC 2.3.1.85
   acyl carrier protein + Malonyl-CoA <=> CoA + Malonyl-[acyl-carrier protein]  (cytosol)
   Genes: SAG0133_RS0106555

Subsystem: Fatty acid oxidation